Pathway: Nucleotide excision repair - Salinibacterium sp. UTAS2018
KEGG pathway sala03420
Organism: Salinibacterium sp. UTAS2018 (Prokaryotes > Bacteria > Actinomycetota > Salinibacterium)
Genes are placed on KEGG's reference pathway by orthology. The organism may not use every step.
Only part of this genome's gene assignments is listed here.
Class: Genetic Information Processing > Replication and repair

Genes:
ligA (ESZ53_04735): NAD-dependent DNA ligase LigA [K01972; EC 6.5.1.2]
polA (ESZ53_02790): DNA polymerase I [K02335; EC 2.7.7.7]
ESZ53_06860: ATP-dependent DNA helicase PcrA [K03657; EC 5.6.2.4]
ESZ53_13740: ATP-dependent helicase [K03657; EC 5.6.2.4]
ESZ53_13765: ATP-dependent helicase [K03657; EC 5.6.2.4]
uvrA (ESZ53_02750): excinuclease ABC subunit A [K03701]
uvrA (ESZ53_13625): excinuclease ABC subunit A [K03701]
uvrB (ESZ53_02760): excinuclease ABC subunit B [K03702]
uvrC (ESZ53_02745): excinuclease ABC subunit C [K03703]
mfd (ESZ53_13120): transcription-repair coupling factor [K03723; EC 5.6.2.4]
ESZ53_06230: DEAD/DEAH box helicase [K10843; EC 5.6.2.4]
